One subsystem of 134 (SBRG/bigg_models), a genome-scale metabolic model of an organism or community that the file does not name: 326 reactions and 239 genes (part 1 of 2).

1. 1,2 diacylglycerol transport via flipping (periplasm to cytoplasm, n-C12:0)
   1,2-Diacyl-sn-glycerol (didodecanoyl, n-C12:0) [periplasm] -> 1,2-Diacyl-sn-glycerol (didodecanoyl, n-C12:0) [cytosol]

2. 1,2 diacylglycerol transport via flipping (periplasm to cytoplasm, n-C14:0)
   1,2-Diacyl-sn-glycerol (ditetradecanoyl, n-C14:0) [periplasm] -> 1,2-Diacyl-sn-glycerol (ditetradecanoyl, n-C14:0) [cytosol]

3. 1,2 diacylglycerol transport via flipping (periplasm to cytoplasm, n-C14:1)
   1,2-Diacyl-sn-glycerol (ditetradec-7-enoyl, n-C14:1) [periplasm] -> 1,2-Diacyl-sn-glycerol (ditetradec-7-enoyl, n-C14:1) [cytosol]

4. 1,2 diacylglycerol transport via flipping (periplasm to cytoplasm, n-C16:0)
   1,2-Diacyl-sn-glycerol (dihexadecanoyl, n-C16:0) [periplasm] -> 1,2-Diacyl-sn-glycerol (dihexadecanoyl, n-C16:0) [cytosol]

5. 1,2 diacylglycerol transport via flipping (periplasm to cytoplasm, n-C16:1)
   1,2-Diacyl-sn-glycerol (dihexadec-9-enoyl, n-C16:1) [periplasm] -> 1,2-Diacyl-sn-glycerol (dihexadec-9-enoyl, n-C16:1) [cytosol]

6. 1,2 diacylglycerol transport via flipping (periplasm to cytoplasm, n-C18:0)
   1,2-Diacyl-sn-glycerol (dioctadecanoyl, n-C18:0) [periplasm] -> 1,2-Diacyl-sn-glycerol (dioctadecanoyl, n-C18:0) [cytosol]

7. 1,2 diacylglycerol transport via flipping (periplasm to cytoplasm, n-C18:1)
   1,2-Diacyl-sn-glycerol (dioctadec-11-enoyl, n-C18:1) [periplasm] -> 1,2-Diacyl-sn-glycerol (dioctadec-11-enoyl, n-C18:1) [cytosol]

8. (R)-Propane-1,2-diol facilitated transport (periplasm)
   (R)-Propane-1,2-diol [periplasm] <-> (R)-Propane-1,2-diol [cytosol]

9. (S)-Propane-1,2-diol facilitated transport (periplasm)
   (S)-Propane-1,2-diol [periplasm] <-> (S)-Propane-1,2-diol [cytosol]

10. 1,4-alpha-D-glucan transport via ABC system (periplasm)
   1,4-alpha-D-glucan [periplasm] + ATP [cytosol] + H2O [cytosol] -> ADP [cytosol] + 1,4-alpha-D-glucan [cytosol] + H+ [cytosol] + Phosphate [cytosol]
   Genes: EcHS_A4274 and EcHS_A4273 and EcHS_A4272 and EcHS_A4275

11. 2,3-diaminopropionate transport in via proton symport
   H+ [periplasm] + 2,3-diaminopropionate [periplasm] -> 2,3-diaminopropionate [cytosol] + H+ [cytosol]

12. 2-Acyl-sn-glycero-3-phosphatidate (n-C12:0) transporter via facilitated diffusion (periplasm)
   2-dodecanoyl-sn-glycerol 3-phosphate [periplasm] -> 2-dodecanoyl-sn-glycerol 3-phosphate [cytosol]
   Genes: EcHS_A2982

13. 2-Acyl-sn-glycero-3-phosphatidate (n-C14:0) transporter via facilitated diffusion (periplasm)
   2-tetradecanoyl-sn-glycerol 3-phosphate [periplasm] -> 2-tetradecanoyl-sn-glycerol 3-phosphate [cytosol]
   Genes: EcHS_A2982

14. 2-Acyl-sn-glycero-3-phosphatidate (n-C14:1) transporter via facilitated diffusion (periplasm)
   2-tetradec-7-enoyl-sn-glycerol 3-phosphate [periplasm] -> 2-tetradec-7-enoyl-sn-glycerol 3-phosphate [cytosol]
   Genes: EcHS_A2982

15. 2-Acyl-sn-glycero-3-phosphatidate (n-C16:0) transporter via facilitated diffusion (periplasm)
   2-hexadecanoyl-sn-glycerol 3-phosphate [periplasm] -> 2-hexadecanoyl-sn-glycerol 3-phosphate [cytosol]
   Genes: EcHS_A2982

16. 2-Acyl-sn-glycero-3-phosphatidate (n-C16:1) transporter via facilitated diffusion (periplasm)
   2-hexadec-9-enoyl-sn-glycerol 3-phosphate [periplasm] -> 2-hexadec-9-enoyl-sn-glycerol 3-phosphate [cytosol]
   Genes: EcHS_A2982

17. 2-Acyl-sn-glycero-3-phosphatidate (n-C18:0) transporter via facilitated diffusion (periplasm)
   2-octadecanoyl-sn-glycerol 3-phosphate [periplasm] -> 2-octadecanoyl-sn-glycerol 3-phosphate [cytosol]
   Genes: EcHS_A2982

18. 2-Acyl-sn-glycero-3-phosphatidate (n-C18:1) transporter via facilitated diffusion (periplasm)
   2-octadec-11-enoyl-sn-glycerol 3-phosphate [periplasm] -> 2-octadec-11-enoyl-sn-glycerol 3-phosphate [cytosol]
   Genes: EcHS_A2982

19. 2-Acyl-sn-glycero-3-phosphoethanolamine (n-C12:0) transporter via facilitated diffusion (periplasm)
   2-Acyl-sn-glycero-3-phosphoethanolamine (n-C12:0) [periplasm] -> 2-Acyl-sn-glycero-3-phosphoethanolamine (n-C12:0) [cytosol]
   Genes: EcHS_A2982

20. 2-Acyl-sn-glycero-3-phosphoethanolamine (n-C14:0) transporter via facilitated diffusion (periplasm)
   2-Acyl-sn-glycero-3-phosphoethanolamine (n-C14:0) [periplasm] -> 2-Acyl-sn-glycero-3-phosphoethanolamine (n-C14:0) [cytosol]
   Genes: EcHS_A2982

21. 2-Acyl-sn-glycero-3-phosphoethanolamine (n-C14:1) transporter via facilitated diffusion (periplasm)
   2-Acyl-sn-glycero-3-phosphoethanolamine (n-C14:1) [periplasm] -> 2-Acyl-sn-glycero-3-phosphoethanolamine (n-C14:1) [cytosol]
   Genes: EcHS_A2982

22. 2-Acyl-sn-glycero-3-phosphoethanolamine (n-C16:0) transporter via facilitated diffusion (periplasm)
   2-Acyl-sn-glycero-3-phosphoethanolamine (n-C16:0) [periplasm] -> 2-Acyl-sn-glycero-3-phosphoethanolamine (n-C16:0) [cytosol]
   Genes: EcHS_A2982

23. 2-Acyl-sn-glycero-3-phosphoethanolamine (n-C16:1) transporter via facilitated diffusion (periplasm)
   2-Acyl-sn-glycero-3-phosphoethanolamine (n-C16:1) [periplasm] -> 2-Acyl-sn-glycero-3-phosphoethanolamine (n-C16:1) [cytosol]
   Genes: EcHS_A2982

24. 2-Acyl-sn-glycero-3-phosphoethanolamine (n-C18:0) transporter via facilitated diffusion (periplasm)
   2-Acyl-sn-glycero-3-phosphoethanolamine (n-C18:0) [periplasm] -> 2-Acyl-sn-glycero-3-phosphoethanolamine (n-C18:0) [cytosol]
   Genes: EcHS_A2982

25. 2-Acyl-sn-glycero-3-phosphoethanolamine (n-C18:1) transporter via facilitated diffusion (periplasm)
   2-Acyl-sn-glycero-3-phosphoethanolamine (n-C18:1) [periplasm] -> 2-Acyl-sn-glycero-3-phosphoethanolamine (n-C18:1) [cytosol]
   Genes: EcHS_A2982

26. 2-Acyl-sn-glycero-3-phosphoglycerol (n-C12:0) transporter via facilitated diffusion (periplasm)
   2-Acyl-sn-glycero-3-phosphoglycerol (n-C12:0) [periplasm] -> 2-Acyl-sn-glycero-3-phosphoglycerol (n-C12:0) [cytosol]
   Genes: EcHS_A2982

27. 2-Acyl-sn-glycero-3-phosphoglycerol (n-C14:0) transporter via facilitated diffusion (periplasm)
   2-Acyl-sn-glycero-3-phosphoglycerol (n-C14:0) [periplasm] -> 2-Acyl-sn-glycero-3-phosphoglycerol (n-C14:0) [cytosol]
   Genes: EcHS_A2982

28. 2-Acyl-sn-glycero-3-phosphoglycerol (n-C14:1) transporter via facilitated diffusion (periplasm)
   2-Acyl-sn-glycero-3-phosphoglycerol (n-C14:1) [periplasm] -> 2-Acyl-sn-glycero-3-phosphoglycerol (n-C14:1) [cytosol]
   Genes: EcHS_A2982

29. 2-Acyl-sn-glycero-3-phosphoglycerol (n-C16:0) transporter via facilitated diffusion (periplasm)
   2-Acyl-sn-glycero-3-phosphoglycerol (n-C16:0) [periplasm] -> 2-Acyl-sn-glycero-3-phosphoglycerol (n-C16:0) [cytosol]
   Genes: EcHS_A2982

30. 2-Acyl-sn-glycero-3-phosphoglycerol (n-C16:1) transporter via facilitated diffusion (periplasm)
   2-Acyl-sn-glycero-3-phosphoglycerol (n-C16:1) [periplasm] -> 2-Acyl-sn-glycero-3-phosphoglycerol (n-C16:1) [cytosol]
   Genes: EcHS_A2982

31. 2-Acyl-sn-glycero-3-phosphoglycerol (n-C18:0) transporter via facilitated diffusion (periplasm)
   2-Acyl-sn-glycero-3-phosphoglycerol (n-C18:0) [periplasm] -> 2-Acyl-sn-glycero-3-phosphoglycerol (n-C18:0) [cytosol]
   Genes: EcHS_A2982

32. 2-Acyl-sn-glycero-3-phosphoglycerol (n-C18:1) transporter via facilitated diffusion (periplasm)
   2-Acyl-sn-glycero-3-phosphoglycerol (n-C18:1) [periplasm] -> 2-Acyl-sn-glycero-3-phosphoglycerol (n-C18:1) [cytosol]
   Genes: EcHS_A2982

33. 3-hydroxypropionate transport via proton symport (periplasm)
   H+ [cytosol] + 3-Hydroxypropanoate [cytosol] -> 3-Hydroxypropanoate [periplasm] + H+ [periplasm]

34. 5-Dehydro-D-gluconate transport via proton symport, reversible (periplasm)
   H+ [periplasm] + 5-Dehydro-D-gluconate [periplasm] <-> 5-Dehydro-D-gluconate [cytosol] + H+ [cytosol]
   Genes: EcHS_A4521

35. 5-Methylthio-D-ribose transport via proton symport (periplasm)
   H+ [cytosol] + 5-Methylthio-D-ribose [cytosol] -> 5-Methylthio-D-ribose [periplasm] + H+ [periplasm]

36. Acetoacetate transport via proton symport  (periplasm)
   Acetoacetate [periplasm] + H+ [periplasm] <-> Acetoacetate [cytosol] + H+ [cytosol]
   Genes: EcHS_A2364

37. Acetaldehyde reversible transport (periplasm)
   Acetaldehyde [periplasm] <-> Acetaldehyde [cytosol]
   Genes: none (spontaneous)

38. N-Acetyl-D-glucosamine transport via PEP:Pyr PTS  (periplasm)
   Phosphoenolpyruvate [cytosol] + N-Acetyl-D-glucosamine [periplasm] -> N-Acetyl-D-glucosamine 6-phosphate [cytosol] + Pyruvate [cytosol]
   Genes: (EcHS_A2552 and EcHS_A1223 and EcHS_A2550 and EcHS_A2551) or (EcHS_A0723 and EcHS_A2550 and EcHS_A2551)

39. Pyruvate reversible transport via proton symport (periplasm)
   Pyruvate [periplasm] + H+ [periplasm] <-> H+ [cytosol] + Pyruvate [cytosol]

40. N-acetyl-D-mannosamine transport via PTS  (periplasm)
   Phosphoenolpyruvate [cytosol] + N-Acetyl-D-mannosamine [periplasm] -> Pyruvate [cytosol] + N-Acetyl-D-mannosamine 6-phosphate [cytosol]
   Genes: EcHS_A1907 and EcHS_A1908 and EcHS_A1909 and EcHS_A2550 and EcHS_A2551

41. N-acetylmuramate transport via PEP:Pyr PTS (periplasm)
   N-Acetylmuramate [periplasm] + Phosphoenolpyruvate [cytosol] -> N-acetylmuramate 6-phosphate [cytosol] + Pyruvate [cytosol]
   Genes: EcHS_A2552 and EcHS_A2565 and EcHS_A2550 and EcHS_A2551

42. N-acetylneuraminate proton symport (periplasm)
   N-Acetylneuraminate [periplasm] + H+ [periplasm] -> N-Acetylneuraminate [cytosol] + H+ [cytosol]
   Genes: EcHS_A3412

43. O-Acetyl-L-serine export via facilitated transport
   O-Acetyl-L-serine [cytosol] -> O-Acetyl-L-serine [periplasm]
   Genes: EcHS_A2735 or EcHS_A1622

44. Acetate reversible transport via proton symport (periplasm)
   H+ [periplasm] + Acetate [periplasm] <-> Acetate [cytosol] + H+ [cytosol]

45. Na+/Acetate symport (periplasm)
   Acetate [periplasm] + Sodium [periplasm] -> Sodium [cytosol] + Acetate [cytosol]
   Genes: EcHS_A4311

46. Adenine transport via proton symport (reversible) (periplasm)
   Adenine [periplasm] + H+ [periplasm] <-> Adenine [cytosol] + H+ [cytosol]
   Genes: EcHS_A3865 or EcHS_A3928

47. Adenosine transport in via proton symport (periplasm)
   H+ [periplasm] + Adenosine [periplasm] -> H+ [cytosol] + Adenosine [cytosol]
   Genes: EcHS_A3125 or EcHS_A2530

48. Adenosylcobalamin transport via ABC system (periplasm)
   H2O [cytosol] + ATP [cytosol] + Adenosylcobalamin [periplasm] -> Phosphate [cytosol] + Adenosylcobalamin [cytosol] + H+ [cytosol] + ADP [cytosol]
   Genes: EcHS_A1791 and EcHS_A1789 and EcHS_A0162

49. D-alanyl-D-alanine (DalaDala) transport via ABC system (periplasm)
   D-Alanyl-D-alanine [periplasm] + ATP [cytosol] + H2O [cytosol] -> H+ [cytosol] + Phosphate [cytosol] + ADP [cytosol] + D-Alanyl-D-alanine [cytosol]
   Genes: (EcHS_A1572 and EcHS_A1571 and EcHS_A1570 and EcHS_A1569 and EcHS_A1568) or (EcHS_A3744 and EcHS_A3742 and EcHS_A3741 and EcHS_A3740 and EcHS_A3739)

50. L-alanine transport via ABC system (periplasm)
   H2O [cytosol] + ATP [cytosol] + L-Alanine [periplasm] -> Phosphate [cytosol] + ADP [cytosol] + L-Alanine [cytosol] + H+ [cytosol]
   Genes: EcHS_A3652 and EcHS_A3653 and EcHS_A3655 and EcHS_A3659 and EcHS_A3654

51. ALAt2rpp
   L-Alanine [periplasm] + H+ [periplasm] <-> L-Alanine [cytosol] + H+ [cytosol]

52. L-alanine transport in via proton symport (periplasm)
   H+ [periplasm] + L-Alanine [periplasm] -> L-Alanine [cytosol] + H+ [cytosol]
   Genes: EcHS_A4458

53. L-alanine transport in via sodium symport (periplasm)
   L-Alanine [periplasm] + Sodium [periplasm] -> Sodium [cytosol] + L-Alanine [cytosol]
   Genes: EcHS_A0008

54. Allantoin transport in via proton symport (periplasm)
   Allantoin [periplasm] + H+ [periplasm] <-> Allantoin [cytosol] + H+ [cytosol]
   Genes: EcHS_A0584

55. Aerobactin transport via ABC system (periplasm)
   Aerobactin [periplasm] + H2O [cytosol] + ATP [cytosol] -> Aerobactin [cytosol] + H+ [cytosol] + Phosphate [cytosol] + ADP [cytosol]
   Genes: EcHS_A0157 and EcHS_A0155 and EcHS_A0156

56. Arbutin transport via PEP:Pyr PTS (periplasm)
   Phosphoenolpyruvate [cytosol] + Arbutin [periplasm] -> Arbutin 6-phosphate [cytosol] + Pyruvate [cytosol]
   Genes: (EcHS_A3936 and EcHS_A2550 and EcHS_A2551) or (EcHS_A2851 and EcHS_A2550 and EcHS_A2551)

57. L-ascorbate transport via PEP:Pyr PTS (periplasm)
   Phosphoenolpyruvate [cytosol] + L-Ascorbate [periplasm] -> Pyruvate [cytosol] + L-ascorbate-6-phosphate [cytosol]
   Genes: EcHS_A2550 and EcHS_A2551 and EcHS_A4439 and EcHS_A4438 and EcHS_A4437

58. L-asparagine transport via ABC system (periplasm)
   H2O [cytosol] + ATP [cytosol] + L-Asparagine [periplasm] -> ADP [cytosol] + H+ [cytosol] + L-Asparagine [cytosol] + Phosphate [cytosol]

59. L-asparagine reversible transport via proton symport (periplasm)
   L-Asparagine [periplasm] + H+ [periplasm] <-> L-Asparagine [cytosol] + H+ [cytosol]
   Genes: EcHS_A1540

60. Arsenite efflux via ATP hydrolysis (periplasm), EC 3.6.3.16
   H2O [cytosol] + ATP [cytosol] + arsenite [cytosol] -> H+ [cytosol] + Phosphate [cytosol] + arsenite [periplasm] + ADP [cytosol]
   Genes: EcHS_A3704

61. L-aspartate transport via ABC system (periplasm), EC 3.6.3.21
   H2O [cytosol] + ATP [cytosol] + L-Aspartate [periplasm] -> Phosphate [cytosol] + L-Aspartate [cytosol] + H+ [cytosol] + ADP [cytosol]
   Genes: EcHS_A0700 and EcHS_A0699 and EcHS_A0698 and EcHS_A0697

62. ASPt2rpp
   H+ [periplasm] + L-Aspartate [periplasm] <-> L-Aspartate [cytosol] + H+ [cytosol]

63. Aspartate transport via proton symport (2 H) (periplasm)
   L-Aspartate [periplasm] + 2 H+ [periplasm] -> L-Aspartate [cytosol] + 2 H+ [cytosol]
   Genes: EcHS_A3731

64. L-asparate transport via proton symport (3 H) (periplasm)
   3 H+ [periplasm] + L-Aspartate [periplasm] -> L-Aspartate [cytosol] + 3 H+ [cytosol]
   Genes: EcHS_A4379 or EcHS_A4364

65. L-aspartate transport in via proton symport (periplasm)
   H+ [periplasm] + L-Aspartate [periplasm] -> L-Aspartate [cytosol] + H+ [cytosol]
   Genes: EcHS_A4322

66. Beta-alanine transport in via proton symport (periplasm)
   beta-Alanine [periplasm] + H+ [periplasm] -> beta-Alanine [cytosol] + H+ [cytosol]
   Genes: EcHS_A4458

67. Biotin transport via proton symport (periplasm)
   H+ [periplasm] + Biotin [periplasm] -> Biotin [cytosol] + H+ [cytosol]

68. Butanesulfonate transport via ABC system (periplasm)
   ATP [cytosol] + H2O [cytosol] + butanesulfonate [periplasm] -> Phosphate [cytosol] + butanesulfonate [cytosol] + ADP [cytosol] + H+ [cytosol]
   Genes: (EcHS_A1045 and EcHS_A1042 and EcHS_A1043) or (EcHS_A0428 and EcHS_A0430 and EcHS_A0431)

69. Butyrate transport via proton symport, reversible (periplasm)
   H+ [periplasm] + Butyrate (n-C4:0) [periplasm] <-> Butyrate (n-C4:0) [cytosol] + H+ [cytosol]
   Genes: EcHS_A2364

70. Cobinamide transport via ABC system (uptake, periplasm), EC 3.6.3.33
   H2O [cytosol] + ATP [cytosol] + Cobinamide [periplasm] -> H+ [cytosol] + ADP [cytosol] + Cobinamide [cytosol] + Phosphate [cytosol]
   Genes: EcHS_A1791 and EcHS_A1789 and EcHS_A0162

71. Cob(1)alamin transport via ABC system (periplasm), EC 3.6.3.33
   H2O [cytosol] + Cob(I)alamin [periplasm] + ATP [cytosol] -> Cob(I)alamin [cytosol] + ADP [cytosol] + Phosphate [cytosol] + H+ [cytosol]
   Genes: EcHS_A1791 and EcHS_A1789 and EcHS_A0162

72. L-Cysteinylglycine (Cys-Gly) transport via ABC system (periplasm)
   H2O [cytosol] + ATP [cytosol] + Cys-Gly [periplasm] -> Phosphate [cytosol] + H+ [cytosol] + Cys-Gly [cytosol] + ADP [cytosol]
   Genes: EcHS_A3744 and EcHS_A3742 and EcHS_A3741 and EcHS_A3740 and EcHS_A3739

73. Choline transport via ABC system (periplasm)
   H2O [cytosol] + ATP [cytosol] + Choline [periplasm] -> H+ [cytosol] + ADP [cytosol] + Choline [cytosol] + Phosphate [cytosol]
   Genes: EcHS_A2263 and EcHS_A2264 and EcHS_A2265 and EcHS_A2266

74. Choline transport via proton symport (periplasm)
   Choline [periplasm] + H+ [periplasm] -> Choline [cytosol] + H+ [cytosol]
   Genes: EcHS_A0373 or EcHS_A1889

75. Chitobiose transport via PEP:Pyr PTS (periplasm)
   Phosphoenolpyruvate [cytosol] + N,N'-diacetylchitobiose [periplasm] -> Pyruvate [cytosol] + diacetylchitobiose-6-phosphate [cytosol]
   Genes: EcHS_A2551

76. CO2 transporter via diffusion (periplasm)
   CO2 [periplasm] <-> CO2 [cytosol]
   Genes: none (spontaneous)

77. Coprogen transport via ABC system (periplasm)
   H2O [cytosol] + ATP [cytosol] + coprogen [periplasm] -> Phosphate [cytosol] + H+ [cytosol] + ADP [cytosol] + coprogen [cytosol]
   Genes: EcHS_A0157 and EcHS_A0155 and EcHS_A0156

78. L-carnitine transport via ABC system (periplasm)
   H2O [cytosol] + ATP [cytosol] + L-Carnitine [periplasm] -> Phosphate [cytosol] + ADP [cytosol] + L-Carnitine [cytosol] + H+ [cytosol]
   Genes: EcHS_A2813 and EcHS_A2814 and EcHS_A2815

79. L-carnitine outward transport (H+ antiport)
   H+ [periplasm] + L-Carnitine [periplasm] <-> L-Carnitine [cytosol] + H+ [cytosol]
   Genes: EcHS_A4351

80. Carnitine/butyrobetaine antiporter (periplasm)
   gamma-butyrobetaine [cytosol] + L-Carnitine [periplasm] -> L-Carnitine [cytosol] + gamma-butyrobetaine [periplasm]
   Genes: EcHS_A0044

81. Cytosine transport in via proton symport (periplasm)
   H+ [periplasm] + Cytosine [periplasm] -> Cytosine [cytosol] + H+ [cytosol]
   Genes: EcHS_A0401

82. Crotonobetaine transport via ABC system (periplasm)
   H2O [cytosol] + ATP [cytosol] + crotonobetaine [periplasm] -> Phosphate [cytosol] + crotonobetaine [cytosol] + H+ [cytosol] + ADP [cytosol]
   Genes: EcHS_A2813 and EcHS_A2814 and EcHS_A2815

83. Cronobetaine outward transport (H+ antiport)
   crotonobetaine [periplasm] + H+ [periplasm] <-> crotonobetaine [cytosol] + H+ [cytosol]
   Genes: EcHS_A4351

84. Cyanate transport via proton symport (periplasm)
   Cyanate [periplasm] + H+ [periplasm] -> Cyanate [cytosol] + H+ [cytosol]
   Genes: EcHS_A0406

85. D-cysteine uptake via ABC system (periplasm)
   H2O [cytosol] + ATP [cytosol] + D-Cysteine [periplasm] -> H+ [cytosol] + ADP [cytosol] + Phosphate [cytosol] + D-Cysteine [cytosol]

86. Cytidine transport in via proton symport (periplasm)
   H+ [periplasm] + Cytidine [periplasm] -> Cytidine [cytosol] + H+ [cytosol]
   Genes: EcHS_A2530 or EcHS_A3125

87. D-LACt2pp
   D-Lactate [periplasm] + H+ [periplasm] <-> D-Lactate [cytosol] + H+ [cytosol]
   Genes: EcHS_A3147

88. Deoxyadenosine transport in via proton symport (periplasm)
   H+ [periplasm] + Deoxyadenosine [periplasm] -> Deoxyadenosine [cytosol] + H+ [cytosol]
   Genes: EcHS_A3125 or EcHS_A2530

89. D-alanine transport in via proton symport (periplasm)
   H+ [periplasm] + D-Alanine [periplasm] -> D-Alanine [cytosol] + H+ [cytosol]
   Genes: EcHS_A4458

90. M-diaminopimelic acid ABC transport (periplasm)
   H2O [cytosol] + ATP [cytosol] + meso-2,6-Diaminoheptanedioate [periplasm] -> Phosphate [cytosol] + ADP [cytosol] + H+ [cytosol] + meso-2,6-Diaminoheptanedioate [cytosol]

91. Deoxycytidine transport in via proton symport (periplasm)
   H+ [periplasm] + Deoxycytidine [periplasm] -> H+ [cytosol] + Deoxycytidine [cytosol]
   Genes: EcHS_A2530 or EcHS_A3125

92. 2-dehydro-3-deoxy-D-gluconate transport via proton symport, reversible (periplasm)
   H+ [periplasm] + 2-Dehydro-3-deoxy-D-gluconate [periplasm] <-> H+ [cytosol] + 2-Dehydro-3-deoxy-D-gluconate [cytosol]
   Genes: EcHS_A4140

93. Deoxyguanosine transport in via proton symport (periplasm)
   Deoxyguanosine [periplasm] + H+ [periplasm] -> Deoxyguanosine [cytosol] + H+ [cytosol]
   Genes: EcHS_A3125

94. Dihydroxyacetone transport via facilitated diffusion (periplasm)
   Dihydroxyacetone [periplasm] <-> Dihydroxyacetone [cytosol]

95. Deoxyinosine transport in via proton symport (periplasm)
   Deoxyinosine [periplasm] + H+ [periplasm] -> Deoxyinosine [cytosol] + H+ [cytosol]
   Genes: EcHS_A3125

96. Dimethyl sulfoxide transport via diffusion (periplasm)
   Dimethyl sulfoxide [periplasm] <-> Dimethyl sulfoxide [cytosol]
   Genes: none (spontaneous)

97. D-serine transport in via proton symport (periplasm)
   H+ [periplasm] + D-Serine [periplasm] -> D-Serine [cytosol] + H+ [cytosol]
   Genes: EcHS_A4458

98. Deoxyuridine transport in via proton symport (periplasm)
   H+ [periplasm] + Deoxyuridine [periplasm] -> H+ [cytosol] + Deoxyuridine [cytosol]
   Genes: EcHS_A3125 or EcHS_A2530

99. Ethanolamine transport in via proton symport
   H+ [periplasm] + Ethanolamine [periplasm] -> Ethanolamine [cytosol] + H+ [cytosol]

100. Ethanesulfonate transport via ABC system (periplasm)
   H2O [cytosol] + ATP [cytosol] + ethanesulfonate [periplasm] -> ethanesulfonate [cytosol] + H+ [cytosol] + ADP [cytosol] + Phosphate [cytosol]
   Genes: EcHS_A1045 and EcHS_A1042 and EcHS_A1043

101. Ethanol reversible transport via diffusion (periplasm)
   Ethanol [periplasm] <-> Ethanol [cytosol]
   Genes: none (spontaneous)

102. Fructose-6-phosphate transport via phosphate antiport (periplasm)
   D-Fructose 6-phosphate [periplasm] + 2 Phosphate [cytosol] -> D-Fructose 6-phosphate [cytosol] + 2 Phosphate [periplasm]
   Genes: EcHS_A3879

103. Formaldehyde transport via diffusion (periplasm)
   Formaldehyde [periplasm] <-> Formaldehyde [cytosol]
   Genes: none (spontaneous)

104. Enterochelin transport (secretion)
   H+ [periplasm] + Enterochelin [cytosol] -> H+ [cytosol] + Enterochelin [periplasm]
   Genes: EcHS_A0642

105. Fructoselysine transport via proton symport (periplasm)
   H+ [periplasm] + fructoselysine [periplasm] -> fructoselysine [cytosol] + H+ [cytosol]
   Genes: EcHS_A3566

106. D-fructuronate transport via proton symport, reversible (periplasm)
   D-Fructuronate [periplasm] + H+ [periplasm] <-> D-Fructuronate [cytosol] + H+ [cytosol]
   Genes: EcHS_A4547

107. Fructose transport via PEP:Pyr PTS (f6p generating) (periplasm)
   Phosphoenolpyruvate [cytosol] + D-Fructose [periplasm] -> D-Fructose 6-phosphate [cytosol] + Pyruvate [cytosol]
   Genes: EcHS_A1907 and EcHS_A1908 and EcHS_A1909 and EcHS_A2550 and EcHS_A2551

108. D-fructose transport via PEP:Pyr PTS (periplasm)
   Phosphoenolpyruvate [cytosol] + D-Fructose [periplasm] -> D-Fructose 1-phosphate [cytosol] + Pyruvate [cytosol]
   Genes: EcHS_A2304 and EcHS_A2306 and EcHS_A2550 and EcHS_A2551

109. L-fucose transport via proton symport (periplasm)
   H+ [periplasm] + L-Fucose [periplasm] <-> H+ [cytosol] + L-Fucose [cytosol]
   Genes: EcHS_A2945

110. Fumarate transport via proton symport (2 H) (periplasm)
   Fumarate [periplasm] + 2 H+ [periplasm] -> Fumarate [cytosol] + 2 H+ [cytosol]
   Genes: EcHS_A3731

111. Fumarate transport via proton symport (3 H) (periplasm)
   3 H+ [periplasm] + Fumarate [periplasm] -> 3 H+ [cytosol] + Fumarate [cytosol]
   Genes: EcHS_A4379 or EcHS_A4364

112. Sn-glycerol-3-phosphocholine transport via ABC system (periplasm)
   H2O [cytosol] + ATP [cytosol] + sn-Glycero-3-phosphocholine [periplasm] -> sn-Glycero-3-phosphocholine [cytosol] + ADP [cytosol] + H+ [cytosol] + Phosphate [cytosol]
   Genes: EcHS_A3649 and EcHS_A3650 and EcHS_A3647 and EcHS_A3648

113. Sn-glycerol-3-phosphoethanolamine transport via ABC system (periplasm)
   sn-Glycero-3-phosphoethanolamine [periplasm] + ATP [cytosol] + H2O [cytosol] -> ADP [cytosol] + sn-Glycero-3-phosphoethanolamine [cytosol] + H+ [cytosol] + Phosphate [cytosol]
   Genes: EcHS_A3649 and EcHS_A3650 and EcHS_A3647 and EcHS_A3648

114. Sn-glycerol-3-phosphoglycerol transport via ABC system (periplasm)
   Glycerophosphoglycerol [periplasm] + H2O [cytosol] + ATP [cytosol] -> Glycerophosphoglycerol [cytosol] + Phosphate [cytosol] + H+ [cytosol] + ADP [cytosol]
   Genes: EcHS_A3649 and EcHS_A3650 and EcHS_A3647 and EcHS_A3648

115. Sn-glycerol-3-phosphoethanolamine transport via ABC system (periplasm)
   sn-Glycero-3-phospho-1-inositol [periplasm] + H2O [cytosol] + ATP [cytosol] -> Phosphate [cytosol] + H+ [cytosol] + sn-Glycero-3-phospho-1-inositol [cytosol] + ADP [cytosol]
   Genes: EcHS_A3649 and EcHS_A3650 and EcHS_A3647 and EcHS_A3648

116. Sn-glycerol-3-phosphoserine transport via ABC system (periplasm)
   H2O [cytosol] + ATP [cytosol] + Glycerophosphoserine [periplasm] -> Phosphate [cytosol] + Glycerophosphoserine [cytosol] + H+ [cytosol] + ADP [cytosol]
   Genes: EcHS_A3649 and EcHS_A3650 and EcHS_A3647 and EcHS_A3648

117. Glucose-6-phosphate transport via phosphate antiport (periplasm)
   D-Glucose 6-phosphate [periplasm] + 2 Phosphate [cytosol] -> 2 Phosphate [periplasm] + D-Glucose 6-phosphate [cytosol]
   Genes: EcHS_A3879

118. L-galactonate transport via proton symport (periplasm)
   L-Galactonate [periplasm] + H+ [periplasm] -> L-Galactonate [cytosol] + H+ [cytosol]
   Genes: EcHS_A4587

119. D-galactonate transport via proton symport (periplasm)
   H+ [periplasm] + D-Galactonate [periplasm] -> D-Galactonate [cytosol] + H+ [cytosol]
   Genes: EcHS_A3903

120. D-galactarte transport via proton symport, reversible (periplasm)
   D-Galactarate [periplasm] + H+ [periplasm] <-> D-Galactarate [cytosol] + H+ [cytosol]
   Genes: EcHS_A2933 or EcHS_A3316

121. Galactitol transport via PEP:Pyr PTS (periplasm)
   Phosphoenolpyruvate [cytosol] + Galactitol [periplasm] -> Pyruvate [cytosol] + Galactitol 1-phosphate [cytosol]
   Genes: EcHS_A2230 and EcHS_A2229 and EcHS_A2228 and EcHS_A2550 and EcHS_A2551

122. D-galacturonate transport via proton symport, reversible (periplasm)
   H+ [periplasm] + D-Galacturonate [periplasm] <-> H+ [cytosol] + D-Galacturonate [cytosol]
   Genes: EcHS_A3276

123. D-galactose transport via ABC system (periplasm), EC 3.6.3.17
   H2O [cytosol] + ATP [cytosol] + D-Galactose [periplasm] -> Phosphate [cytosol] + D-Galactose [cytosol] + ADP [cytosol] + H+ [cytosol]
   Genes: (EcHS_A2283 and EcHS_A2284 and EcHS_A2282) or (EcHS_A4484 and EcHS_A4481 and EcHS_A4482 and EcHS_A4483)

124. D-galactose transport in via proton symport (periplasm)
   H+ [periplasm] + D-Galactose [periplasm] -> H+ [cytosol] + D-Galactose [cytosol]
   Genes: EcHS_A3101

125. D-Glucosamine 6-phosphate transport via phosphate antiport (periplasm)
   D-Glucosamine 6-phosphate [periplasm] + 2 Phosphate [cytosol] -> 2 Phosphate [periplasm] + D-Glucosamine 6-phosphate [cytosol]
   Genes: EcHS_A3879

126. D-glucosamine transport via PEP:Pyr PTS (periplasm)
   D-Glucosamine [periplasm] + Phosphoenolpyruvate [cytosol] -> Pyruvate [cytosol] + D-Glucosamine 6-phosphate [cytosol]
   Genes: EcHS_A1907 and EcHS_A1908 and EcHS_A1909 and EcHS_A2550 and EcHS_A2551

127. D-gluconate transport via proton symport, reversible (periplasm)
   H+ [periplasm] + D-Gluconate [periplasm] <-> D-Gluconate [cytosol] + H+ [cytosol]
   Genes: EcHS_A4547 or EcHS_A3635 or EcHS_A3613 or EcHS_A4521

128. D-glucarate transport via proton symport, reversible (periplasm)
   H+ [periplasm] + D-Glucarate [periplasm] <-> D-Glucarate [cytosol] + H+ [cytosol]
   Genes: EcHS_A3316 or EcHS_A2933

129. D-glucuronate transport via proton symport, reversible (periplasm)
   H+ [periplasm] + D-Glucuronate [periplasm] <-> H+ [cytosol] + D-Glucuronate [cytosol]
   Genes: EcHS_A4140 or EcHS_A3276

130. D-glucose transport via ABC system (periplasm), EC 3.6.3.17
   ATP [cytosol] + H2O [cytosol] + D-Glucose [periplasm] -> ADP [cytosol] + D-Glucose [cytosol] + Phosphate [cytosol] + H+ [cytosol]
   Genes: EcHS_A2283 and EcHS_A2284 and EcHS_A2282

131. D-glucose transport via PEP:Pyr PTS (periplasm)
   Phosphoenolpyruvate [cytosol] + D-Glucose [periplasm] -> D-Glucose 6-phosphate [cytosol] + Pyruvate [cytosol]
   Genes: (EcHS_A2552 and EcHS_A1696 and EcHS_A2550 and EcHS_A2551) or (EcHS_A2552 and EcHS_A1223 and EcHS_A2550 and EcHS_A2551) or (EcHS_A1907 and EcHS_A1908 and EcHS_A1909 and EcHS_A2550 and EcHS_A2551)

132. D-glucose transport in via proton symport (periplasm)
   H+ [periplasm] + D-Glucose [periplasm] -> H+ [cytosol] + D-Glucose [cytosol]
   Genes: EcHS_A3101

133. L-glutamine transport via ABC system (periplasm), EC 3.6.3.21
   L-Glutamine [periplasm] + H2O [cytosol] + ATP [cytosol] -> ADP [cytosol] + L-Glutamine [cytosol] + H+ [cytosol] + Phosphate [cytosol]
   Genes: EcHS_A0867 and EcHS_A0866 and EcHS_A0865

134. L-glutamate transport via ABC system (periplasm), EC 3.6.3.21
   L-Glutamate [periplasm] + H2O [cytosol] + ATP [cytosol] -> ADP [cytosol] + L-Glutamate [cytosol] + Phosphate [cytosol] + H+ [cytosol]
   Genes: EcHS_A0700 and EcHS_A0699 and EcHS_A0698 and EcHS_A0697

135. 4-aminobutyrate/glutamate antiport (periplasm)
   L-Glutamate [periplasm] + 4-Aminobutanoate [cytosol] <-> 4-Aminobutanoate [periplasm] + L-Glutamate [cytosol]
   Genes: EcHS_A1577

136. 4-aminobutyrate transport in via proton symport (periplasm)
   H+ [periplasm] + 4-Aminobutanoate [periplasm] -> H+ [cytosol] + 4-Aminobutanoate [cytosol]
   Genes: EcHS_A2798

137. L-glutamate transport via proton symport, reversible (periplasm)
   L-Glutamate [periplasm] + H+ [periplasm] <-> L-Glutamate [cytosol] + H+ [cytosol]
   Genes: EcHS_A4322

138. Na+/glutamate symport (periplasm)
   L-Glutamate [periplasm] + Sodium [periplasm] -> L-Glutamate [cytosol] + Sodium [cytosol]
   Genes: EcHS_A3864

139. Glyceraldehyde facilitated diffusion (periplasm)
   D-Glyceraldehyde [periplasm] <-> D-Glyceraldehyde [cytosol]
   Genes: EcHS_A4158

140. Glycine betaine transport via ABC system (periplasm)
   ATP [cytosol] + Glycine betaine [periplasm] + H2O [cytosol] -> ADP [cytosol] + Glycine betaine [cytosol] + H+ [cytosol] + Phosphate [cytosol]
   Genes: EcHS_A2263 and EcHS_A2264 and EcHS_A2265 and EcHS_A2266

141. Glycine betaine transport via proton symport (periplasm)
   H+ [periplasm] + Glycine betaine [periplasm] -> H+ [cytosol] + Glycine betaine [cytosol]
   Genes: EcHS_A1889 or EcHS_A4351

142. Sn-Glycerol 2-phosphate transport via ABC system (periplasm)
   H2O [cytosol] + ATP [cytosol] + Glycerol 2-phosphate [periplasm] -> Phosphate [cytosol] + H+ [cytosol] + ADP [cytosol] + Glycerol 2-phosphate [cytosol]
   Genes: EcHS_A3649 and EcHS_A3650 and EcHS_A3647 and EcHS_A3648

143. Sn-Glycerol 3-phosphate transport via ABC system (periplasm), EC 3.6.3.20
   H2O [cytosol] + ATP [cytosol] + Glycerol 3-phosphate [periplasm] -> Phosphate [cytosol] + ADP [cytosol] + Glycerol 3-phosphate [cytosol] + H+ [cytosol]
   Genes: EcHS_A3649 and EcHS_A3650 and EcHS_A3647 and EcHS_A3648

144. Glycerol-3-phosphate : phosphate antiporter (periplasm)
   Glycerol 3-phosphate [periplasm] + Phosphate [cytosol] -> Phosphate [periplasm] + Glycerol 3-phosphate [cytosol]
   Genes: EcHS_A2380

145. D-glycerate transport via proton symport, reversible (periplasm)
   H+ [periplasm] + (R)-Glycerate [periplasm] <-> H+ [cytosol] + (R)-Glycerate [cytosol]
   Genes: EcHS_A2933 or EcHS_A3316

146. Glycolate transport via proton symport, reversible (periplasm)
   Glycolate [periplasm] + H+ [periplasm] <-> Glycolate [cytosol] + H+ [cytosol]
   Genes: EcHS_A3147

147. Glycolate transport via sodium symport (periplasm)
   Sodium [periplasm] + Glycolate [periplasm] -> Sodium [cytosol] + Glycolate [cytosol]
   Genes: EcHS_A4311

148. Glycerol transport via channel (periplasm)
   Glycerol [cytosol] <-> Glycerol [periplasm]
   Genes: EcHS_A4158 (can also be spontaneous)

149. Glycine transport in via proton symport (periplasm)
   Glycine [periplasm] + H+ [periplasm] -> Glycine [cytosol] + H+ [cytosol]
   Genes: EcHS_A4458 or EcHS_A1889

150. GLYt2rpp
   H+ [periplasm] + Glycine [periplasm] <-> Glycine [cytosol] + H+ [cytosol]

151. Glycine transport in via sodium symport (periplasm)
   Sodium [periplasm] + Glycine [periplasm] -> Sodium [cytosol] + Glycine [cytosol]
   Genes: EcHS_A0008

152. Guanosine transport in via proton symport (periplasm)
   H+ [periplasm] + Guanosine [periplasm] -> H+ [cytosol] + Guanosine [cytosol]
   Genes: EcHS_A3125

153. Guanine transport in via proton symport (periplasm)
   Guanine [periplasm] + H+ [periplasm] -> Guanine [cytosol] + H+ [cytosol]
   Genes: EcHS_A3865

154. Guanine transport via diffusion (periplasm)
   Guanine [periplasm] <-> Guanine [cytosol]

155. H2O transport via diffusion (periplasm)
   H2O [periplasm] <-> H2O [cytosol]
   Genes: EcHS_A0979 (can also be spontaneous)

156. H2s transport (periplasm)
   Hydrogen sulfide [cytosol] -> Hydrogen sulfide [periplasm]
   Genes: none (spontaneous)

157. Hydrogen transport diffusion (periplasm)
   H2 [periplasm] <-> H2 [cytosol]
   Genes: none (spontaneous)

158. 3-hydroxycinnamic acid transport via proton symport, reversible (periplasm)
   H+ [periplasm] + 3-hydroxycinnamic acid [periplasm] <-> 3-hydroxycinnamic acid [cytosol] + H+ [cytosol]
   Genes: EcHS_A0417

159. Hexanoate transport via proton symport, reversible (periplasm)
   H+ [periplasm] + Hexanoate (n-C6:0) [periplasm] <-> Hexanoate (n-C6:0) [cytosol] + H+ [cytosol]
   Genes: EcHS_A2364

160. Mannose-6-phosphate transport via phosphate antiport (periplasm)
   2 Phosphate [cytosol] + D-Mannose 6-phosphate [periplasm] -> 2 Phosphate [periplasm] + D-Mannose 6-phosphate [cytosol]
   Genes: EcHS_A3879

161. L-histidine transport via ABC system (periplasm), EC 3.6.3.21
   H2O [cytosol] + ATP [cytosol] + L-Histidine [periplasm] -> Phosphate [cytosol] + L-Histidine [cytosol] + H+ [cytosol] + ADP [cytosol]
   Genes: EcHS_A2459 and EcHS_A2457 and EcHS_A2456 and EcHS_A2458

162. L-histidine reversible transport via proton symport (periplasm)
   H+ [periplasm] + L-Histidine [periplasm] <-> L-Histidine [cytosol] + H+ [cytosol]
   Genes: EcHS_A0116

163. L-homoserineserine efflux via proton symport
   L-Homoserine [cytosol] + H+ [periplasm] -> L-Homoserine [periplasm] + H+ [cytosol]
   Genes: EcHS_A0870 or EcHS_A4048

164. 3-(3-hydroxyphenyl)propionate transport via proton symport, reversible (periplasm)
   3-(3-hydroxy-phenyl)propionate [periplasm] + H+ [periplasm] <-> 3-(3-hydroxy-phenyl)propionate [cytosol] + H+ [cytosol]
   Genes: EcHS_A0417

165. Hypoxanthine transport (periplasm)
   Hypoxanthine [periplasm] <-> Hypoxanthine [cytosol]

166. L-idonate transport via proton symport, reversible (periplasm), EC 3.6.3
   H+ [periplasm] + L-Idonate [periplasm] <-> L-Idonate [cytosol] + H+ [cytosol]
   Genes: EcHS_A4521

167. L-isoleucine transport via ABC system (periplasm)
   ATP [cytosol] + H2O [cytosol] + L-Isoleucine [periplasm] -> L-Isoleucine [cytosol] + ADP [cytosol] + H+ [cytosol] + Phosphate [cytosol]
   Genes: EcHS_A3652 and EcHS_A3653 and EcHS_A3655 and EcHS_A3659 and EcHS_A3654

168. L-isoleucine reversible transport via proton symport (periplasm)
   H+ [periplasm] + L-Isoleucine [periplasm] <-> L-Isoleucine [cytosol] + H+ [cytosol]
   Genes: EcHS_A0471

169. Indole transport via proton symport, reversible (periplasm)
   H+ [periplasm] + Indole [periplasm] <-> H+ [cytosol] + Indole [cytosol]
   Genes: EcHS_A3353

Subsystem: Transport, Inner Membrane